AGORA2 Actinobacillus pleuropneumoniae serovar 10 str D13039: Nucleotide sugar metabolism
Organism: Actinobacillus pleuropneumoniae serovar 10 str D13039
6 reactions and 11 genes.

- D-Glucose 1-phosphate + GTP + H+ → GDP-glucose + Diphosphate in the cytosol. GTP:alpha-D-glucose-1-phosphate guanylyltransferase, encoded by WP_005613146.1 or WP_005618701.1 or APPSER10_RS00555 or APPSER10_RS08115.
- CDP-3,6-dideoxy-D-glucose ⇌ CDP-3,6-dideoxy-D-mannose in the cytosol. CDP-3,6-dideoxy-D-glucose 2-epimerase, encoded by APPSER10_RS07980 or wecB.
- ADP + D-Glucose 1-phosphate + H+ ⇌ ADP alpha-D-glucoside(2-) + phosphate in the cytosol. ADP:glucose-1-phosphate adenylyltransferase, encoded by WP_005613405.1.
- dTTP + D-Glucose 1-phosphate + H+ → dTDP-glucose(2-) + Diphosphate in the cytosol. Glucose-1-Phosphate Thymidylyltransferase (EC 2.7.7.24), no gene assigned.
- dTDP-glucose(2-) → dTDP-4-dehydro-6-deoxy-alpha-D-glucose(2-) + H2O in the cytosol. DTDPglucose 4, 6-Dehydratase (EC 4.2.1.46), encoded by WP_005613025.1 or APPSER10_RS07545.
- ATP + alpha-D-Ribose 5-phosphate ⇌ ADP + H+ + D-Ribose 1,5-bisphosphate in the cytosol. ATP:D-ribose-5-phosphate 1-phosphotransferase, encoded by APPSER10_RS03140 or WP_005611873.1.